GCF_000154205.1_ASM15420v1_genomic (zimmmermann-kogadeeva-group/GEMsembler): L-isoleucine biosynthesis II
Organism: an organism or community that the file does not name
16 reactions and 4 genes.

1. L-Leucine:2-oxoglutarate aminotransferase, EC 2.6.1.6, 2.6.1.42
   2-Oxoglutarate + L-Leucine ⇌ L-Glutamate + 4MOP  (cytosol)
   Genes: NZ_DS362247.1_129884_130891

2. L-Valine:2-oxoglutarate aminotransferase, EC 2.6.1.6, 2.6.1.42
   2-Oxoglutarate + L-Valine ⇌ L-Glutamate + 3-Methyl-2-oxobutanoate  (cytosol)
   Genes: NZ_DS362247.1_129884_130891

3. L-Isoleucine:2-oxoglutarate aminotransferase, EC 2.6.1.6, 2.6.1.42
   2-Oxoglutarate + L-Isoleucine ⇌ L-Glutamate + 3MOP  (cytosol)
   Genes: NZ_DS362247.1_129884_130891

4. 2,3-Dihydroxy-3-methylbutanoate hydro-lyase, EC 4.2.1.9
   2,3-Dihydroxy-isovalerate → H2O + 3-Methyl-2-oxobutanoate  (cytosol)
   Genes: NZ_DS362242.1_142060_140282

5. (R)-2,3-Dihydroxy-3-methylbutanoate hydro-lyase, EC 4.2.1.9
   (2R)-2,3-dihydroxy-3-methylbutanoate → H2O + 3-Methyl-2-oxobutanoate  (cytosol)
   Genes: NZ_DS362242.1_142060_140282

6. pyruvate:pyruvate acetaldehydetransferase (decarboxylating), EC 2.2.1.6, 4.1.3.18
   2 Pyruvate + H+ → CO2 + ALCTT  (cytosol)
   Genes: NZ_DS362242.1_140139_138433

7. 2-Acetolactate pyruvate-lyase (carboxylating), EC 2.2.1.6, 4.1.3.18
   ALCTT + TPP ⇌ Pyruvate + 2-Hydroxyethyl-ThPP  (cytosol)
   Genes: NZ_DS362242.1_140139_138433

8. pyruvate:thiamin diphosphate acetaldehydetransferase (decarboxylating), EC 2.2.1.6, 4.1.3.18
   Pyruvate + H+ + TPP → CO2 + 2-Hydroxyethyl-ThPP  (cytosol)
   Genes: NZ_DS362242.1_140139_138433

9. (S)-2-Aceto-2-hydroxybutanoate pyruvate-lyase (carboxylating), EC 2.2.1.6, 4.1.3.18
   2-Hydroxyethyl-ThPP + 2-Oxobutyrate ⇌ TPP + 2-Aceto-2-hydroxybutanoate  (cytosol)
   Genes: NZ_DS362242.1_140139_138433

10. (S)-2-Acetolactate pyruvate-lyase (carboxylating), EC 2.2.1.6, 4.1.3.18
   TPP + (2S)-2-hydroxy-2-methyl-3-oxobutanoate ⇌ Pyruvate + 2-Hydroxyethyl-ThPP  (cytosol)
   Genes: NZ_DS362242.1_140139_138433

11. rxn05109, EC 2.3.1.182
   Pyruvate + H2O + Acetyl-CoA → H+ + CoA + D-Citramalate  (cytosol)
   Genes: NZ_DS362240.1_5195_6697

12. pyruvate:2-oxobutanoate acetaldehydetransferase (decarboxylating), EC 2.2.1.6, 4.1.3.18
   Pyruvate + H+ + 2-Oxobutyrate → CO2 + 2-Aceto-2-hydroxybutanoate  (cytosol)
   Genes: NZ_DS362242.1_140139_138433

13. ketol-acid reductoisomerase (2-Acetolactate), EC 1.1.1.383
   H+ + NADPH + 2-Aceto-2-hydroxybutanoate ⇌ NADP + 2,3-Dihydroxy-3-methylvalerate  (cytosol)

14. (R)-2,3-Dihydroxy-3-methylpentanoate hydro-lyase, EC 4.2.1.9
   2,3-Dihydroxy-3-methylvalerate → H2O + 3MOP  (cytosol)
   Genes: NZ_DS362242.1_142060_140282

15. dihydroxy-acid dehydratase (2,3-dihydroxy-3-methylpentanoate), EC 4.2.1.9
   2,3-Dihydroxy-3-methylvalerate → H2O + (R)-2-Oxo-3-methylpentanoate  (cytosol)
   Genes: NZ_DS362242.1_142060_140282

16. pyruvate:pyruvate acetaldehydetransferase (decarboxylating), EC 2.2.1.6, 4.1.3.18
   2 Pyruvate + H+ → CO2 + (2S)-2-hydroxy-2-methyl-3-oxobutanoate  (cytosol)
   Genes: NZ_DS362242.1_140139_138433

Genes: NZ_DS362242.1_140139_138433, NZ_DS362247.1_129884_130891, NZ_DS362242.1_142060_140282, NZ_DS362240.1_5195_6697